Organism: Rattus norvegicus
Category: Metabolic

Summary
A triglyceride (TG, triacylglycerol, TAG, or triacylglyceride) is an ester derived from glycerol and three fatty acids. Triglycerides are the main constituents of body fat in humans and other animals, as well as vegetable fat. They are also present in the blood to enable the bidirectional transference of adipose fat and blood glucose from the liver, and are a major component of human skin oils (Wikipedia). De novo biosynthesis of triglycerides is also known as the phosphatidic acid pathway, and it is mainly associated with the liver and adipose tissue. All membrane-localized enzymes are coloured dark green in the image. First, dihydroxyacetone phosphate (or glycerone phosphate) from glycolysis is used by the cytosolic enzyme glycerol-3-phosphate dehydrogenase [NAD(+)] to synthesize sn-glycerol 3-phosphate. Second, the mitochondrial outer membrane enzyme glycerol-3-phosphate acyltransferase esterifies an acyl-group to the sn-1 position of sn-glycerol 3-phosphate to form 1-acyl-sn-glycerol 3-phosphate (lysophosphatidic acid or LPA). The next three steps are localized to the endoplasmic reticulum membrane. The enzyme 1-acyl-sn-glycerol-3-phosphate acyltransferase converts LPA into phosphatidic acid (1,2-diacyl-sn-glycerol 3-phosphate) by esterifying an acyl-group to the sn-2 position of the glycerol backbone. Next, magnesium-dependent phosphatidate phosphatase catalyzes the conversion of phosphatidic acid into diacylglycerol. Last, the enzyme diacylglycerol O-acyltransferase synthesizes triacylglycerol from diacylglycerol and a fatty acyl-CoA.

Reactions and transport
1. NADH + Dihydroxyacetone phosphate + Hydrogen Ion => NAD + Glycerol 3-phosphate; catalysed by Glycerol-3-phosphate dehydrogenase [NAD(+)], cytoplasmic (Gpd1l)
2. Tetradecanoyl-CoA + Glycerol 3-phosphate => Coenzyme A + LPA(14:0/0:0); catalysed by Glycerol-3-phosphate acyltransferase 2, mitochondrial (Gpat2)
3. Transport: LPA(14:0/0:0) [Mitochondrial Outer Membrane] => LPA(14:0/0:0) [Endoplasmic Reticulum Membrane]
4. LPA(14:0/0:0) + Eicosadienoyl-CoA => Coenzyme A + PA(14:0/20:2(11Z,14Z)); catalysed by 1-acylglycerol-3-phosphate O-acyltransferase 1
5. Water + PA(14:0/20:2(11Z,14Z)) => DG(14:0/20:2(11Z,14Z)/0:0) + Phosphate; catalysed by Lipin 2
6. Arachidonyl-CoA + DG(14:0/20:2(11Z,14Z)/0:0) => Coenzyme A + TG(14:0/20:2(11Z,14Z)/20:4(5Z,8Z,11Z,14Z)); catalysed by Diacylglycerol O-acyltransferase (Dgat1)

Linked pathways
Glycolysis via Dihydroxyacetone phosphate

Proteins
Glycerol-3-phosphate dehydrogenase [NAD(+)] (Gpd1l, D3ZAP9); Glycerol-3-phosphate acyltransferase 2, mitochondrial (Gpat2, D3ZI76); 1-acylglycerol-3-phosphate O-acyltransferase 1; Lipin 2; Diacylglycerol O-acyltransferase 1 (Dgat1, Q9ERM3)

Metabolites
Arachidonyl-CoA; Coenzyme A; DG(14:0/20:2(11Z,14Z)/0:0); Dihydroxyacetone phosphate; Eicosadienoyl-CoA; Glycerol 3-phosphate; Hydrogen Ion; LPA(14:0/0:0); NAD; NADH; PA(14:0/20:2(11Z,14Z)); Phosphate; TG(14:0/20:2(11Z,14Z)/20:4(5Z,8Z,11Z,14Z)); Tetradecanoyl-CoA; Water

Pathway: De Novo Triacylglycerol Biosynthesis TG(14:0/20:2(11Z,14Z)/20:4(5Z,8Z,11Z,14Z)) (SMP0088233, PW089252)